Geraniol degradation in Microcystis aeruginosa PCC 9809
Subsystem of Microcystis_aeruginosa_PCC_9809_net_KBase_model (jackmeersman/ComputationalBiologyResearch), a genome-scale metabolic model of Microcystis aeruginosa PCC 9809. It holds 3 reactions and 1 gene.
The model file names no subsystems; reactions are grouped by the subsystem or pathway that their identifiers have in BiGG, VMH, KEGG or MetaCyc, so a group may be only a fragment of its pathway.

1. rxn07875, EC 1.2.1.-, 1.2.1.86
   H2O + NAD + Geranial ⇌ NADH + 2 H+ + Geranic acid  (cytosol_0)
   Genes: kb|g.24956.CDS.2194

2. rxn07876, EC 1.2.1.-
   H2O + NAD + (R)-(+)-Citronellal ⇌ NADH + 2 H+ + Citronellate  (cytosol_0)
   Genes: kb|g.24956.CDS.2194

3. rxn07885, EC 1.2.1.-
   H2O + NAD + (S)-(-)-Citronellal ⇌ NADH + 2 H+ + Citronellate  (cytosol_0)
   Genes: kb|g.24956.CDS.2194